A KEGG organism pathway
Organism: Pseudomonas monsensis (Prokaryotes > Bacteria > other Gammaproteobacteria > Pseudomonas) (part 8 of 9)
Derived from the reference map by orthology, which does not show that the pathway is active here.

Further reactions:
  meso-2,6-Diaminoheptanedioate <=> UDP-N-acetylmuramoyl-L-alanyl-gamma-D-glutamyl-meso-2,6-diaminopimelate. ATP + UDP-N-acetylmuramoyl-L-alanyl-D-glutamate + meso-2,6-Diaminoheptanedioate <=> ADP + Orthophosphate + UDP-N-acetylmuramoyl-L-alanyl-gamma-D-glutamyl-meso-2,6-diaminopimelate (R02788, EC 6.3.2.13). Catalysed by UDP-N-acetylmuramoyl-L-alanyl-D-glutamate--2,6-diaminopimelate ligase: HV782_024070.
  UDP-N-acetylmuramoyl-L-alanyl-gamma-D-glutamyl-meso-2,6-diaminopimelate <=> UDP-N-acetylmuramoyl-L-alanyl-D-glutamyl-6-carboxy-L-lysyl-D-alanyl-D-alanine. ATP + UDP-N-acetylmuramoyl-L-alanyl-gamma-D-glutamyl-meso-2,6-diaminopimelate + D-Alanyl-D-alanine <=> ADP + Orthophosphate + UDP-N-acetylmuramoyl-L-alanyl-D-glutamyl-6-carboxy-L-lysyl-D-alanyl-D-alanine (R04617, EC 6.3.2.10). Catalysed by UDP-N-acetylmuramoyl-tripeptide--D-alanyl-D-alanine ligase: HV782_024065.
  UDP-N-acetylmuramoyl-L-alanyl-D-glutamyl-6-carboxy-L-lysyl-D-alanyl-D-alanine <=> Undecaprenyl-diphospho-N-acetylmuramoyl-L-alanyl-D-glutamyl-meso-2,6-diaminopimeloyl-D-alanyl-D-alanine. UDP-N-acetylmuramoyl-L-alanyl-D-glutamyl-6-carboxy-L-lysyl-D-alanyl-D-alanine + di-trans,poly-cis-Undecaprenyl phosphate <=> UMP + Undecaprenyl-diphospho-N-acetylmuramoyl-L-alanyl-D-glutamyl-meso-2,6-diaminopimeloyl-D-alanyl-D-alanine (R05630, EC 2.7.8.13). Catalysed by phospho-N-acetylmuramoyl-pentapeptide-transferase: mraY (HV782_024060).
  Undecaprenyl-diphospho-N-acetylmuramoyl-L-alanyl-D-glutamyl-meso-2,6-diaminopimeloyl-D-alanyl-D-alanine <=> Undecaprenyl-diphospho-N-acetylmuramoyl-(N-acetylglucosamine)-L-alanyl-D-glutamyl-meso-2,6-diaminopimeloyl-D-alanyl-D-alanine. Undecaprenyl-diphospho-N-acetylmuramoyl-L-alanyl-D-glutamyl-meso-2,6-diaminopimeloyl-D-alanyl-D-alanine + UDP-N-acetyl-alpha-D-glucosamine <=> Undecaprenyl-diphospho-N-acetylmuramoyl-(N-acetylglucosamine)-L-alanyl-D-glutamyl-meso-2,6-diaminopimeloyl-D-alanyl-D-alanine + UDP (R05032, EC 2.4.1.227). Catalysed by UDP-N-acetylglucosamine--N-acetylmuramyl-(pentapeptide) pyrophosphoryl-undecaprenol N-acetylglucosamine transferase: murG (HV782_024045).
  UDP-glucose <=> D-Glucose 1-phosphate. UDP-glucose + H2O <=> UMP + D-Glucose 1-phosphate (R00287, EC 3.6.1.9). Catalysed by nucleoside triphosphate diphosphatase: mazG.
  Sucrose <=> D-Glucose + D-Fructose. Sucrose + H2O <=> D-Fructose + D-Glucose (R00801, EC 3.2.1.26). Catalysed by beta-fructofuranosidase: HV782_015205.
  alpha,alpha'-Trehalose 6-phosphate <=> D-Glucose. H2O + alpha,alpha'-Trehalose 6-phosphate <=> D-Glucose + D-Glucose 6-phosphate (R00837, EC 3.2.1.93). Catalysed by trehalose-6-phosphate hydrolase: treC (HV782_023580).
  Cellobiose <=> D-Glucose. Cellobiose + H2O <=> 2 D-Glucose (R00306, EC 3.2.1.21). Catalysed by beta-glucosidase: bglX.
  Cellodextrin <=> Cellobiose. Cellodextrin + (n-2) H2O <=> (n-2) D-Glucose + Cellobiose (R02887, EC 3.2.1.21). Catalysed by beta-glucosidase: bglX.
  beta-D-Glucoside <=> D-Glucose. beta-D-Glucoside + H2O <=> D-Glucose + ROH (R03527, EC 3.2.1.21). Catalysed by beta-glucosidase: bglX.
  D-Glucarate <=> 5-Dehydro-4-deoxy-D-glucarate. D-Glucarate <=> 5-Dehydro-4-deoxy-D-glucarate + H2O (R02752, EC 4.2.1.40). Catalysed by glucarate dehydratase: gudD (HV782_019065).
  5-Dehydro-4-deoxy-D-glucarate <=> 2,5-Dioxopentanoate. 5-Dehydro-4-deoxy-D-glucarate <=> 2,5-Dioxopentanoate + H2O + CO2 (R02279, EC 4.2.1.41). Catalysed by 5-dehydro-4-deoxyglucarate dehydratase: kdgD (HV782_005185).
  2,5-Dioxopentanoate <=> 2-Oxoglutarate. 2,5-Dioxopentanoate + NAD+ + H2O <=> 2-Oxoglutarate + NADH + H+ (R11768, EC 1.2.1.-). Catalysed by alpha-ketoglutaric semialdehyde dehydrogenase: HV782_005190.
  D-Glucarate <=> 2-Dehydro-3-deoxy-D-glucarate. D-Glucarate <=> 2-Dehydro-3-deoxy-D-glucarate + H2O (R08056, EC 4.2.1.40). Catalysed by glucarate dehydratase: gudD.
  L-Arabinonate <=> 2-Dehydro-3-deoxy-L-arabinonate. L-Arabinonate <=> 2-Dehydro-3-deoxy-L-arabinonate + H2O (R02522, EC 4.2.1.25). Catalysed by L-arabonate dehydrase: HV782_012925.
  O-Succinyl-L-homoserine <=> L-Homocysteine. O-Succinyl-L-homoserine + Hydrogen sulfide <=> L-Homocysteine + Succinate (R01288, EC 2.5.1.-). Catalysed by O-succinylhomoserine sulfhydrylase: HV782_010770.
  L-Tryptophan <=> (Indol-3-yl)acetamide. L-Tryptophan + Oxygen <=> (Indol-3-yl)acetamide + CO2 + H2O (R00679, EC 1.13.12.3). Catalysed by tryptophan 2-monooxygenase: HV782_023230.
  (Indol-3-yl)acetamide <=> Indole-3-acetate. (Indol-3-yl)acetamide + H2O <=> Indole-3-acetate + Ammonia (R03096, EC 3.5.1.4, 3.5.1.-). Catalysed by amidase: HV782_014970; indoleacetamide hydrolase: HV782_023235.
  3-Indoleacetonitrile <=> Indole-3-acetate. 3-Indoleacetonitrile + 2 H2O <=> Indole-3-acetate + Ammonia (R03093, EC 3.5.5.1). Catalysed by nitrilase: HV782_015890.
  4-Hydroxybenzoyl-CoA <=> 4-Hydroxybenzoate. 4-Hydroxybenzoyl-CoA + H2O <=> 4-Hydroxybenzoate + CoA (R01301, EC 3.1.2.23). Catalysed by 4-hydroxybenzoyl-CoA thioesterase: ybgC (HV782_022510).
  3-Hydroxyanthranilate <=> Cinnavalininate. 2 3-Hydroxyanthranilate + 4 Oxygen <=> Cinnavalininate + 2 Superoxide + 2 Hydrogen peroxide + 2 H+ (R02670, EC 1.11.1.21, 1.11.1.6). Catalysed by catalase: katE (HV782_001350), HV782_016605, HV782_018755, katB (HV782_025210), HV782_026075; catalase-peroxidase: katG.
  Nicotinate D-ribonucleotide <=> Nicotinate. Nicotinate D-ribonucleotide + Diphosphate + ADP + Orthophosphate <=> Nicotinate + 5-Phospho-alpha-D-ribose 1-diphosphate + ATP + H2O + H+ (R01724, EC 6.3.4.21). Catalysed by nicotinate phosphoribosyltransferase: pncB (HV782_003740).
  Nicotinate D-ribonucleotide <=> Deamino-NAD+. Deamino-NAD+ + H2O <=> AMP + Nicotinate D-ribonucleotide (R03004, EC 3.6.1.22, 3.6.1.9). Catalysed by NAD+ diphosphatase: nudC (HV782_015650); nucleoside triphosphate diphosphatase: mazG.
  Nicotinate D-ribonucleotide <=> Nicotinate D-ribonucleoside. Nicotinate D-ribonucleotide + H2O <=> Nicotinate D-ribonucleoside + Orthophosphate (R03346, EC 3.1.3.5). Catalysed by 5'-nucleotidase: HV782_020465; 5'/3'-nucleotidase: surE.
  NAD+ <=> NADP+. ATP + NAD+ <=> ADP + NADP+ (R00104, EC 2.7.1.23). Catalysed by NAD+ kinase: HV782_017345.
  NAD+ <=> NADP+. NADPH + NAD+ <=> NADP+ + NADH (R00112, EC 1.6.1.1). Catalysed by NAD(P) transhydrogenase: sthA (HV782_019745).
  NAD+ <=> NADP+. NADPH + NAD+ + H+ <=> NADP+ + NADH + H+ (R13176, EC 7.1.1.1). Catalysed by proton-translocating NAD(P)+ transhydrogenase subunit alpha: HV782_001610, HV782_001615; proton-translocating NAD(P)+ transhydrogenase subunit beta: HV782_001605.
  dGDP <=> dGTP. dGTP + Pyruvate <=> dGDP + Phosphoenolpyruvate (R01858, EC 2.7.1.40). Catalysed by pyruvate kinase: pyk.
  dGDP <=> dGMP. ATP + dGMP <=> ADP + dGDP (R02090, EC 2.7.4.8). Catalysed by guanylate kinase: gmk.
  dCDP <=> dCMP. ATP + dCMP <=> ADP + dCDP (R01665, EC 2.7.4.25). Catalysed by CMP/dCMP kinase: cmk.
  4-Methyl-2-oxopentanoate <=> L-Leucine. L-Leucine + H2O + NAD+ <=> 4-Methyl-2-oxopentanoate + Ammonia + NADH + H+ (R01088, EC 1.4.1.9). Catalysed by leucine dehydrogenase: HV782_005640.
  Links Enzyme N6-(lipoyl)lysine + 4-Methyl-2-oxopentanoate and [Dihydrolipoyllysine-residue (2-methylpropanoyl)transferase] S-(3-methylbutanoyl)dihydrolipoyllysine. 4-Methyl-2-oxopentanoate + Enzyme N6-(lipoyl)lysine <=> [Dihydrolipoyllysine-residue (2-methylpropanoyl)transferase] S-(3-methylbutanoyl)dihydrolipoyllysine + CO2 (R01702, EC 1.2.4.4). Catalysed by 2-oxoisovalerate dehydrogenase E1 component subunit alpha: HV782_017950; 2-oxoisovalerate dehydrogenase E1 component subunit beta: HV782_017955.
  GDP-mannose <=> GDP-D-mannuronate. GDP-mannose + H2O + 2 NAD+ <=> GDP-D-mannuronate + 2 NADH + 2 H+ (R00880, EC 1.1.1.132). Catalysed by GDP-mannose 6-dehydrogenase: HV782_005850.
  GDP-D-mannuronate <=> (beta-D-Mannuronate)n. GDP-D-mannuronate + (beta-D-Mannuronate)n <=> (beta-D-Mannuronate)n + GDP (R08692, EC 2.4.1.33). Catalysed by mannuronan synthase: alg8 (HV782_005845); mannuronan synthase: HV782_005840.
  (beta-D-Mannuronate)n <=> (Alginate)n (R08693, EC 5.1.3.37). Catalysed by mannuronan 5-epimerase: algG (HV782_005825).
  (Alginate)n <=> Oligouronide with 4-deoxy-alpha-L-erythro-hex-4-enopyranuronosyl group (R03706, EC 4.2.2.3). Catalysed by poly(beta-D-mannuronate) lyase: HV782_005815.
  L-Alanine <=> D-Alanine (R00401, EC 5.1.1.1). Catalysed by alanine racemase: alr (HV782_000050).
  Formate <=> CO2. Formate + NAD+ <=> H+ + CO2 + NADH (R00519, EC 1.17.1.9). Catalysed by formate dehydrogenase major subunit: fdnG (HV782_014930); formate dehydrogenase iron-sulfur subunit: fdxH (HV782_014935); formate dehydrogenase subunit gamma: HV782_014940.
  L-Citrulline <=> L-Arginine. L-Arginine + H2O <=> L-Citrulline + Ammonia (R00552, EC 3.5.3.6). Catalysed by arginine deiminase: arcA (HV782_022405).
  4-Guanidinobutanamide <=> 4-Guanidinobutanoate. 4-Guanidinobutanamide + H2O <=> 4-Guanidinobutanoate + Ammonia (R03180, EC 3.5.1.4). Catalysed by amidase: HV782_014970.
  4-Guanidinobutanoate <=> 4-Aminobutanoate. 4-Guanidinobutanoate + H2O <=> 4-Aminobutanoate + Urea (R01990, EC 3.5.3.7). Catalysed by guanidinobutyrase: speB (HV782_008260).
  L-Arginine <=> D-Arginine (R00567, EC 5.1.1.10). Catalysed by amino-acid racemase: HV782_016190.
  4-Guanidinobutanal <=> 4-Guanidinobutanoate. 4-Guanidinobutanal + NAD+ + H2O <=> 4-Guanidinobutanoate + NADH + H+ (R03177, EC 1.2.1.54). Catalysed by 4-guanidinobutyraldehyde dehydrogenase / NAD-dependent aldehyde dehydrogenase: HV782_000100, HV782_017720.
  L-Arginine <=> 5-Guanidino-2-oxopentanoate. L-Arginine + Pyruvate <=> 5-Guanidino-2-oxopentanoate + L-Alanine (R08197, EC 2.6.1.84). Catalysed by arginine:pyruvate transaminase: HV782_014290.
  Indole <=> L-Tryptophan. L-Serine + Indole <=> L-Tryptophan + H2O (R00674, EC 4.2.1.20). Catalysed by tryptophan synthase alpha chain: trpA; tryptophan synthase beta chain: trpB.
  3-Dehydroshikimate <=> Shikimate. Shikimate + PQQ <=> 3-Dehydroshikimate + PQQH2 (R02415, EC 1.1.5.8). Catalysed by quinate dehydrogenase (quinone): HV782_015100.
  3-Dehydroshikimate <=> Shikimate. Shikimate + NAD+ <=> 3-Dehydroshikimate + NADH + H+ (R06847, EC 1.1.1.24). Catalysed by quinate/shikimate dehydrogenase (NAD+): HV782_025280.
  Pyridoxal phosphate <=> Pyridoxamine phosphate. Pyridoxamine phosphate + H2O + Oxygen <=> Pyridoxal phosphate + Ammonia + Hydrogen peroxide (R00277, EC 1.4.3.5). Catalysed by pyridoxamine 5'-phosphate oxidase: pdxH.
  Pyridoxamine phosphate <=> Pyridoxamine. ATP + Pyridoxamine <=> ADP + Pyridoxamine phosphate (R02493, EC 2.7.1.35). Catalysed by pyridoxine kinase: pdxY.
  D-Glucono-1,5-lactone <=> beta-D-Glucose. beta-D-Glucose + NAD+ <=> D-Glucono-1,5-lactone + NADH + H+ (R01520, EC 1.1.1.47). Catalysed by glucose 1-dehydrogenase: HV782_010380.
  D-Glucono-1,5-lactone <=> beta-D-Glucose. beta-D-Glucose + NADP+ <=> D-Glucono-1,5-lactone + NADPH + H+ (R01521, EC 1.1.1.47). Catalysed by glucose 1-dehydrogenase: HV782_010380.
  D-Glucono-1,5-lactone <=> D-Glucose. D-Glucose + Ubiquinone <=> D-Glucono-1,5-lactone + Ubiquinol (R06620, EC 1.1.5.2). Catalysed by quinoprotein glucose dehydrogenase: HV782_023505.
  D-Gluconic acid <=> 6-Phospho-D-gluconate. ATP + D-Gluconic acid <=> ADP + 6-Phospho-D-gluconate (R01737, EC 2.7.1.12). Catalysed by gluconokinase: HV782_022155.
  O-Phospho-L-serine <=> L-Cysteine. O-Phospho-L-serine + Hydrogen sulfide <=> L-Cysteine + Orthophosphate (R07274, EC 2.5.1.47). Catalysed by cysteine synthase: HV782_007240, cysK.
  Tryptamine <=> Indole-3-acetaldehyde. Tryptamine + H2O + Oxygen <=> Indole-3-acetaldehyde + Ammonia + Hydrogen peroxide (R02173, EC 1.4.3.4). Catalysed by monoamine oxidase: HV782_027260.
  3-Hydroxy-9,10-secoandrosta-1,3,5(10)-triene-9,17-dione <=> 3,4-Dihydroxy-9,10-secoandrosta-1,3,5(10)-triene-9,17-dione. 3-Hydroxy-9,10-secoandrosta-1,3,5(10)-triene-9,17-dione + Reduced FMN + Oxygen <=> 3,4-Dihydroxy-9,10-secoandrosta-1,3,5(10)-triene-9,17-dione + FMN + H2O (R09819, EC 1.14.14.12). Catalysed by 3-hydroxy-9,10-secoandrosta-1,3,5(10)-triene-9,17-dione monooxygenase reductase component: HV782_012735.
  Thymine <=> Thymidine. Thymidine + Orthophosphate <=> Thymine + 2-Deoxy-D-ribose 1-phosphate (R01570, EC 2.4.2.2). Catalysed by purine/pyrimidine-nucleoside phosphorylase: HV782_020205.
  dTTP <=> dTMP. dTTP + H2O <=> dTMP + Diphosphate (R11323, EC 3.6.1.9, 3.6.1.-). Catalysed by nucleoside triphosphate diphosphatase: mazG; nucleoside triphosphate pyrophosphatase: HV782_005260.
  dTMP <=> Thymine. dTMP + H2O <=> Thymine + 2-Deoxy-D-ribose 1-phosphate (R12956, EC 3.2.2.10). Catalysed by pyrimidine/purine-5'-nucleotide nucleosidase: ppnN.
  Thymidine <=> dTMP. dTMP + H2O <=> Thymidine + Orthophosphate (R01569, EC 3.1.3.5). Catalysed by 5'-nucleotidase: HV782_020465; 5'/3'-nucleotidase: surE.
  7,8-Diaminononanoate <=> 8-Amino-7-(carboxyamino)nonanoate. 7,8-Diaminononanoate + CO2 <=> 8-Amino-7-(carboxyamino)nonanoate (R12933, EC 6.3.3.3). Catalysed by dethiobiotin synthetase: bioD.
  3-Hydroxypimeloyl-CoA <=> 3-Oxopimeloyl-CoA. 3-Hydroxypimeloyl-CoA + NAD+ <=> 3-Oxopimeloyl-CoA + NADH + H+ (R05305, EC 1.1.1.35). Catalysed by 3-hydroxyacyl-CoA dehydrogenase / enoyl-CoA hydratase / 3-hydroxybutyryl-CoA epimerase: HV782_009780; 3-hydroxyacyl-CoA dehydrogenase / enoyl-CoA hydratase / 3-hydroxybutyryl-CoA epimerase / enoyl-CoA isomerase: fadB.
  3-Oxopimeloyl-CoA <=> Glutaryl-CoA. 3-Oxopimeloyl-CoA + CoA <=> Glutaryl-CoA + Acetyl-CoA (R05586, EC 2.3.1.16). Catalysed by acetyl-CoA acyltransferase: fadA, HV782_020910.
  Biotin <=> Biotinyl-5'-AMP. ATP + Biotin <=> Diphosphate + Biotinyl-5'-AMP (R01074, EC 6.3.4.15). Catalysed by BirA family transcriptional regulator, biotin operon repressor / biotin---[acetyl-CoA-carboxylase] ligase: birA (HV782_026315).
  Biotinyl-5'-AMP <=> Holo-[carboxylase]. Biotinyl-5'-AMP + Apo-[carboxylase] <=> AMP + Holo-[carboxylase] (R05145, EC 6.3.4.15). Catalysed by BirA family transcriptional regulator, biotin operon repressor / biotin---[acetyl-CoA-carboxylase] ligase: birA.
  (S)-Allantoin <=> (R)(-)-Allantoin (R03925, EC 5.1.99.3). Catalysed by allantoin racemase: HV782_009950.
  (S)-Ureidoglycolate <=> Urea. (S)-Ureidoglycolate <=> Glyoxylate + Urea (R00776, EC 4.3.2.3). Catalysed by ureidoglycolate lyase: HV782_009550.
  Urea <=> Urea-1-carboxylate. ATP + Urea + HCO3- <=> ADP + Orthophosphate + Urea-1-carboxylate (R00774, EC 6.3.4.6). Catalysed by urea/guanidine carboxylase: uca (HV782_007680).
  Urea-1-carboxylate <=> CO2. Urea-1-carboxylate + H2O <=> 2 CO2 + 2 Ammonia (R00005, EC 3.5.1.54). Catalysed by allophanate hydrolase: atzF (HV782_007675).
  Urea <=> HCO3-. Urea + 2 H2O <=> HCO3- + 2 Ammonia (R13420, EC 3.5.1.5). Catalysed by urease subunit alpha: ureC (HV782_003910); urease subunit beta: HV782_003915; urease subunit gamma: ureA (HV782_003930).
  HCO3- <=> CO2. HCO3- + H+ <=> CO2 + H2O (R10092, EC 4.2.1.1). Catalysed by carbonic anhydrase: HV782_001430, HV782_012080, HV782_016425, can (HV782_024585).
  alpha-Maltose 1-phosphate <=> Amylose. alpha-Maltose 1-phosphate + Amylose(n) <=> Orthophosphate + Amylose(n+2) (R09994, EC 2.4.99.16). Catalysed by starch synthase (maltosyl-transferring): HV782_016085.
  Starch <=> Dextrin. Starch <=> Dextrin + Maltose (R02112, EC 3.2.1.1). Catalysed by maltose alpha-D-glucosyltransferase / alpha-amylase: treS (HV782_016080).
  Maltodextrin <=> Maltose. Maltodextrin + H2O <=> Maltose (R11262, EC 3.2.1.1). Catalysed by maltose alpha-D-glucosyltransferase / alpha-amylase: treS.
  Maltose <=> alpha,alpha-Trehalose (R01557, EC 5.4.99.16). Catalysed by maltose alpha-D-glucosyltransferase / alpha-amylase: treS.
  Maltose <=> D-Glucose. Amylose + n D-Glucose <=> n Maltose (R05196, EC 2.4.1.25). Catalysed by 4-alpha-glucanotransferase: malQ.
  S-Adenosyl-L-homocysteine <=> S-Inosyl-L-homocysteine. S-Adenosyl-L-homocysteine + H2O <=> S-Inosyl-L-homocysteine + Ammonia (R00193, EC 3.5.4.28). Catalysed by 5-methylthioadenosine/S-adenosylhomocysteine deaminase: HV782_020835.
  Tetrahydrobiopterin <=> 4a-Hydroxytetrahydrobiopterin. L-Phenylalanine + Tetrahydrobiopterin + Oxygen <=> L-Tyrosine + 4a-Hydroxytetrahydrobiopterin (R07211, EC 1.14.16.1). Catalysed by phenylalanine-4-hydroxylase: phhA.
  4a-Hydroxytetrahydrobiopterin <=> Dihydrobiopterin. 4a-Hydroxytetrahydrobiopterin <=> Dihydrobiopterin + H2O (R04734, EC 4.2.1.96). Catalysed by 4a-hydroxytetrahydrobiopterin dehydratase: HV782_008515.
  Tetrahydrobiopterin <=> 7,8-Dihydrobiopterin. Tetrahydrobiopterin + NADP+ <=> 7,8-Dihydrobiopterin + NADPH + H+ (R11765, EC 1.5.1.3). Catalysed by dihydrofolate reductase: HV782_027625.
  O-Acetyl-L-serine <=> S-Sulfo-L-cysteine. O-Acetyl-L-serine + Thiosulfate <=> S-Sulfo-L-cysteine + Acetate (R03132, EC 2.5.1.144). Catalysed by S-sulfo-L-cysteine synthase (O-acetyl-L-serine-dependent): cysM (HV782_021545).
  Naringenin <=> Naringenin 7-O-beta-D-glucoside. Naringenin 7-O-beta-D-glucoside + H2O <=> Naringenin + beta-D-Glucose (R13081, EC 3.2.1.21). Catalysed by beta-glucosidase: bglX.
  Tyramine <=> 4-Hydroxyphenylacetaldehyde. Tyramine + H2O + Oxygen <=> 4-Hydroxyphenylacetaldehyde + Ammonia + Hydrogen peroxide (R02382, EC 1.4.3.4). Catalysed by monoamine oxidase: HV782_027260.
  (S)-4-Hydroxymandelonitrile <=> Dhurrin. Dhurrin + H2O <=> (S)-4-Hydroxymandelonitrile + beta-D-Glucose (R10035, EC 3.2.1.21). Catalysed by beta-glucosidase: bglX.
  Galactosylceramide <=> Sulfatide. Sulfatide + H2O <=> Galactosylceramide + Sulfate (R04856, EC 3.1.6.1). Catalysed by arylsulfatase: HV782_002080.
  Reduced FMN <=> FMN. Reduced FMN + NADP+ <=> FMN + NADPH + H+ (R05706, EC 1.5.1.38). Catalysed by FMN reductase: msuE, ssuE.
  Reduced FMN <=> Dimethylbenzimidazole. Reduced FMN + Oxygen <=> Dimethylbenzimidazole + D-Erythrose 4-phosphate + H2O (R09083, EC 1.13.11.79). Catalysed by 5,6-dimethylbenzimidazole synthase: bluB (HV782_009240).
  Reduced FMN <=> Prenylated FMNH2. Dimethylallyl phosphate + Reduced FMN <=> Prenylated FMNH2 + Orthophosphate (R11225, EC 2.5.1.129). Catalysed by flavin prenyltransferase: HV782_011860, ubiX.
  Formaldehyde <=> Formate. Formaldehyde + NAD+ + H2O <=> Formate + NADH + H+ (R00604, EC 1.2.1.46). Catalysed by glutathione-independent formaldehyde dehydrogenase: fdhA (HV782_026855).
  S-(Hydroxymethyl)glutathione <=> S-Formylglutathione. S-(Hydroxymethyl)glutathione + NAD+ <=> S-Formylglutathione + NADH + H+ (R06983, EC 1.1.1.284). Catalysed by S-(hydroxymethyl)glutathione dehydrogenase / alcohol dehydrogenase: HV782_006695.
  S-Formylglutathione <=> Formate. S-Formylglutathione + H2O <=> Formate + Glutathione (R00527, EC 3.1.2.12). Catalysed by S-formylglutathione hydrolase: fghA (HV782_006700).
  5,6,7,8-Tetrahydromethanopterin + Formaldehyde <=> 5,10-Methylenetetrahydromethanopterin. 5,6,7,8-Tetrahydromethanopterin + Formaldehyde <=> 5,10-Methylenetetrahydromethanopterin + H2O (R08058, EC 4.2.1.147). Catalysed by 5,6,7,8-tetrahydromethanopterin hydro-lyase: fae (HV782_012460).
  D-Galacturonate <=> D-Galactaro-1,5-lactone. D-Galacturonate + NAD+ <=> D-Galactaro-1,5-lactone + NADH + H+ (R10841, EC 1.1.1.203). Catalysed by uronate dehydrogenase: HV782_017895.
  Molybdoenzyme molybdenum cofactor <=> Guanylyl molybdenum cofactor. Molybdoenzyme molybdenum cofactor + GTP <=> Guanylyl molybdenum cofactor + Diphosphate (R11581, EC 2.7.7.77). Catalysed by molybdenum cofactor guanylyltransferase: mobA (HV782_020255).
  Molybdoenzyme molybdenum cofactor <=> Cytidylyl molybdenum cofactor. Molybdoenzyme molybdenum cofactor + CTP <=> Cytidylyl molybdenum cofactor + Diphosphate (R11582, EC 2.7.7.76). Catalysed by molybdenum cofactor cytidylyltransferase: HV782_021250.
  Dopamine <=> 3,4-Dihydroxyphenylacetaldehyde. Dopamine + H2O + Oxygen <=> 3,4-Dihydroxyphenylacetaldehyde + Ammonia + Hydrogen peroxide (R04300, EC 1.4.3.4). Catalysed by monoamine oxidase: HV782_027260.
  3-Methoxytyramine <=> 3-Methoxy-4-hydroxyphenylacetaldehyde. 3-Methoxytyramine + H2O + Oxygen <=> 3-Methoxy-4-hydroxyphenylacetaldehyde + Hydrogen peroxide + Ammonia (R04890, EC 1.4.3.4). Catalysed by monoamine oxidase: HV782_027260.
  5-Oxoproline <=> L-Glutamate. ATP + 5-Oxoproline + 2 H2O <=> ADP + Orthophosphate + L-Glutamate (R00251, EC 3.5.2.9). Catalysed by 5-oxoprolinase (ATP-hydrolysing) subunit A: HV782_008000; 5-oxoprolinase (ATP-hydrolysing) subunit B: pxpB (HV782_008005); 5-oxoprolinase (ATP-hydrolysing) subunit C: HV782_008010.
  Propanoate <=> Propanoyl-CoA. ATP + Propanoate + CoA <=> AMP + Diphosphate + Propanoyl-CoA (R00925, EC 6.2.1.1). Catalysed by acetyl-CoA synthetase: HV782_015595, acs.
  myo-Inositol 4-phosphate <=> myo-Inositol. myo-Inositol 4-phosphate + H2O <=> myo-Inositol + Orthophosphate (R01186, EC 3.1.3.25). Catalysed by myo-inositol-1(or 4)-monophosphatase: HV782_023750.
  Glycerone <=> Glycerol. Glycerol + NAD+ <=> Glycerone + NADH + H+ (R01034, EC 1.1.1.6). Catalysed by glycerol dehydrogenase: HV782_014670.
  Agmatine <=> N-Carbamoylputrescine. Agmatine + H2O <=> N-Carbamoylputrescine + Ammonia (R01416, EC 3.5.3.12). Catalysed by agmatine deiminase: aguA (HV782_002475), HV782_016525, HV782_016540, aguA (HV782_017560).
  N-Carbamoylputrescine <=> Putrescine. N-Carbamoylputrescine + H2O <=> Putrescine + CO2 + Ammonia (R01152, EC 3.5.1.53). Catalysed by N-carbamoylputrescine amidase: aguB (HV782_002470), aguB (HV782_016535).
  4-Aminobutyraldehyde <=> 4-Aminobutanoate. 4-Aminobutyraldehyde + NAD+ + H2O <=> 4-Aminobutanoate + NADH + H+ (R02549, EC 1.2.1.19, 1.2.1.-). Catalysed by aminobutyraldehyde dehydrogenase: HV782_006290, HV782_006315; 4-guanidinobutyraldehyde dehydrogenase / NAD-dependent aldehyde dehydrogenase: HV782_000100, HV782_017720.
  Putrescine <=> 4-Aminobutyraldehyde. Putrescine + Pyruvate <=> 4-Aminobutyraldehyde + L-Alanine (R08714, EC 2.6.1.113). Catalysed by putrescine---pyruvate transaminase: HV782_014975, HV782_027835.
  Carboxyspermidine <=> Spermidine. Carboxyspermidine <=> Spermidine + CO2 (R09081, EC 4.1.1.96). Catalysed by carboxynorspermidine decarboxylase: HV782_015355.
  L-Noradrenaline <=> 3,4-Dihydroxymandelaldehyde. L-Noradrenaline + H2O + Oxygen <=> 3,4-Dihydroxymandelaldehyde + Ammonia + Hydrogen peroxide (R02532, EC 1.4.3.4). Catalysed by monoamine oxidase: HV782_027260.
  3,4-Dihydroxymandelaldehyde <=> L-Adrenaline. L-Adrenaline + H2O + Oxygen <=> 3,4-Dihydroxymandelaldehyde + Methylamine + Hydrogen peroxide (R02919, EC 1.4.3.4). Catalysed by monoamine oxidase: HV782_027260.
  L-Metanephrine <=> 3-Methoxy-4-hydroxyphenylglycolaldehyde. L-Metanephrine + H2O + Oxygen <=> 3-Methoxy-4-hydroxyphenylglycolaldehyde + Hydrogen peroxide + Methylamine (R04894, EC 1.4.3.4). Catalysed by monoamine oxidase: HV782_027260.
  3,4-Dihydroxymandelaldehyde <=> 3,4-Dihydroxyphenylethyleneglycol. 3,4-Dihydroxyphenylethyleneglycol + NAD+ <=> 3,4-Dihydroxymandelaldehyde + NADH + H+ (R04880, EC 1.1.1.1). Catalysed by S-(hydroxymethyl)glutathione dehydrogenase / alcohol dehydrogenase: HV782_006695; alcohol dehydrogenase, propanol-preferring: HV782_014615; alcohol dehydrogenase: yiaY (HV782_007575).
  L-Normetanephrine <=> 3-Methoxy-4-hydroxyphenylglycolaldehyde. L-Normetanephrine + H2O + Oxygen <=> 3-Methoxy-4-hydroxyphenylglycolaldehyde + Ammonia + Hydrogen peroxide (R04893, EC 1.4.3.4). Catalysed by monoamine oxidase: HV782_027260.
  Creatinine <=> N-Methylhydantoin. Creatinine + H2O <=> N-Methylhydantoin + Ammonia (R02922, EC 3.5.4.21). Catalysed by cytosine/creatinine deaminase: codA.
  L-Glutamate 5-semialdehyde <=> L-Glutamate. L-Glutamate 5-semialdehyde + NAD+ + H2O <=> L-Glutamate + NADH + H+ (R00245, EC 1.2.1.88). Catalysed by RHH-type transcriptional regulator, proline utilization regulon repressor / proline dehydrogenase / delta 1-pyrroline-5-carboxylate dehydrogenase: putA.
  3'-Phosphoadenylyl sulfate <=> Adenylyl sulfate. 3'-Phosphoadenylyl sulfate + H2O <=> Adenylyl sulfate + Orthophosphate (R00508, EC 3.1.3.7). Catalysed by 3'(2'), 5'-bisphosphate nucleotidase: cysQ (HV782_002440).
  D-Galactose <=> D-Galactono-1,4-lactone. D-Galactose + NAD+ <=> D-Galactono-1,4-lactone + NADH + H+ (R01094, EC 1.1.1.48). Catalysed by D-galactose 1-dehydrogenase: HV782_017180.
  D-Galactose <=> D-Galactono-1,4-lactone. D-Galactose + NADP+ <=> D-Galactono-1,4-lactone + NADPH + H+ (R01097, EC 1.1.1.48). Catalysed by D-galactose 1-dehydrogenase: HV782_017180.
  Raffinose <=> Melibiose. Raffinose + H2O <=> Melibiose + D-Fructose (R02410, EC 3.2.1.26). Catalysed by beta-fructofuranosidase: HV782_015205.
  Stachyose <=> D-Gal alpha 1->6D-Gal alpha 1->6D-Glucose. Stachyose + H2O <=> D-Gal alpha 1->6D-Gal alpha 1->6D-Glucose + D-Fructose (R03635, EC 3.2.1.26). Catalysed by beta-fructofuranosidase: HV782_015205.
  sn-Glycerol 3-phosphate <=> Glycerone phosphate. sn-Glycerol 3-phosphate + NAD+ <=> Glycerone phosphate + NADH + H+ (R00842, EC 1.1.1.94). Catalysed by glycerol-3-phosphate dehydrogenase (NAD(P)+): HV782_021490.
  sn-Glycerol 3-phosphate <=> Glycerone phosphate. sn-Glycerol 3-phosphate + NADP+ <=> Glycerone phosphate + NADPH + H+ (R00844, EC 1.1.1.94). Catalysed by glycerol-3-phosphate dehydrogenase (NAD(P)+): HV782_021490.
  sn-Glycerol 3-phosphate <=> Glycerol. ATP + Glycerol <=> ADP + sn-Glycerol 3-phosphate (R00847, EC 2.7.1.30). Catalysed by glycerol kinase: glpK (HV782_023185).
  sn-Glycerol 3-phosphate <=> Glycerone phosphate. sn-Glycerol 3-phosphate + FAD <=> Glycerone phosphate + FADH2 (R00848, EC 1.1.5.3). Catalysed by glycerol-3-phosphate dehydrogenase: HV782_004675, glpD (HV782_023195).
  sn-Glycerol 3-phosphate <=> 1-Acyl-sn-glycerol 3-phosphate. Acyl phosphate + sn-Glycerol 3-phosphate <=> 1-Acyl-sn-glycerol 3-phosphate + Orthophosphate (R12241, EC 2.3.1.275). Catalysed by acyl phosphate:glycerol-3-phosphate acyltransferase: plsY (HV782_026575).
  Acylglycerone phosphate <=> O-Alkylglycerone phosphate. Acylglycerone phosphate + Long-chain alcohol <=> O-Alkylglycerone phosphate + Long-chain acid anion (R04311, EC 2.5.1.26). Catalysed by alkyldihydroxyacetonephosphate synthase: HV782_004670.
  1,2-Diacyl-sn-glycerol <=> Phosphatidate. ATP + 1,2-Diacyl-sn-glycerol <=> ADP + Phosphatidate (R02240, EC 2.7.1.107). Catalysed by diacylglycerol kinase (ATP): HV782_006960.
  N-Acetyl-D-glucosamine 6-phosphate <=> D-Glucosamine 6-phosphate. N-Acetyl-D-glucosamine 6-phosphate + H2O <=> D-Glucosamine 6-phosphate + Acetate (R02059, EC 3.5.1.25). Catalysed by N-acetylglucosamine-6-phosphate deacetylase: nagA (HV782_006105).
  3-(Methylthio)propanoate <=> 1,2-Dihydroxy-5-(methylthio)pent-1-en-3-one. 1,2-Dihydroxy-5-(methylthio)pent-1-en-3-one + Oxygen <=> 3-(Methylthio)propanoate + Formate + CO (R07363, EC 1.13.11.53). Catalysed by 1,2-dihydroxy-3-keto-5-methylthiopentene dioxygenase: HV782_009705.
  Ethanolamine <=> Acetaldehyde. Ethanolamine <=> Acetaldehyde + Ammonia (R00749, EC 4.3.1.7). Catalysed by ethanolamine ammonia-lyase large subunit: HV782_025745; ethanolamine ammonia-lyase small subunit: eutC (HV782_025750).
  CDP-diacylglycerol <=> Phosphatidylglycerophosphate. CDP-diacylglycerol + sn-Glycerol 3-phosphate <=> CMP + Phosphatidylglycerophosphate (R01801, EC 2.7.8.5). Catalysed by CDP-diacylglycerol---glycerol-3-phosphate 3-phosphatidyltransferase: pgsA (HV782_013590).
  Phosphatidylglycerophosphate <=> Phosphatidylglycerol. Phosphatidylglycerophosphate + H2O <=> Phosphatidylglycerol + Orthophosphate (R02029, EC 3.1.3.27). Catalysed by phosphatidylglycerophosphatase A: HV782_025870.
  Cardiolipin <=> Phosphatidylglycerol. 2 Phosphatidylglycerol <=> Cardiolipin + Glycerol (R07390, EC 2.7.8.-). Catalysed by cardiolipin synthase A/B: cls (HV782_000805), HV782_007505, clsB (HV782_025990).
  Cardiolipin <=> Phosphatidylglycerol. Phosphatidylglycerol + Phosphatidylethanolamine <=> Cardiolipin + Ethanolamine (R11062, EC 2.7.8.-). Catalysed by cardiolipin synthase C: HV782_000090.
  D-Glucose 6-phosphate <=> D-Glucose. ATP + D-Glucose <=> ADP + D-Glucose 6-phosphate (R00299, EC 2.7.1.2). Catalysed by glucokinase: HV782_022340.
  D-Glucose 6-phosphate <=> D-Fructose 6-phosphate (R00771, EC 5.3.1.9). Catalysed by glucose-6-phosphate isomerase: pgi.
  Glutathione <=> Cys-Gly. Glutathione + H2O <=> Cys-Gly + L-Glutamate (R00494, EC 3.4.19.13). Catalysed by gamma-glutamyltranspeptidase / glutathione hydrolase: ggt (HV782_018235), ggt (HV782_024540).
  Cys-Gly <=> Glycine + L-Cysteine. Cys-Gly + H2O <=> L-Cysteine + Glycine (R00899, EC 3.4.11.1, 3.4.11.2). Catalysed by leucyl aminopeptidase: HV782_006005; aminopeptidase N: pepN (HV782_017320).
  Glutathione <=> (5-L-Glutamyl)-L-amino acid. Glutathione + L-Amino acid <=> Cys-Gly + (5-L-Glutamyl)-L-amino acid (R01262, EC 2.3.2.2). Catalysed by gamma-glutamyltranspeptidase / glutathione hydrolase: ggt.
  Glutathione <=> R-S-Glutathione. RX + Glutathione <=> Halide + R-S-Glutathione (R03522, EC 2.5.1.18). Catalysed by glutathione S-transferase: HV782_000910, HV782_012560, HV782_012970, gstA (HV782_016495), HV782_021325, HV782_022605, HV782_028255.
  R-S-Glutathione <=> R-S-Cysteinylglycine. R-S-Glutathione + H2O <=> R-S-Cysteinylglycine + L-Glutamate (R03916, EC 2.3.2.2). Catalysed by gamma-glutamyltranspeptidase / glutathione hydrolase: ggt.
  R-S-Cysteinylglycine <=> S-Substituted L-cysteine. R-S-Cysteinylglycine + H2O <=> S-Substituted L-cysteine + Glycine (R04951, EC 3.4.11.1, 3.4.11.2). Catalysed by leucyl aminopeptidase: HV782_006005; aminopeptidase N: pepN.
  Glutathione disulfide <=> Glutathione. 2 Glutathione + NADP+ <=> Glutathione disulfide + NADPH + H+ (R00115, EC 1.8.1.7). Catalysed by glutathione reductase (NADPH): gorA (HV782_014190).
  Glutathione <=> 5-Oxoproline + Cys-Gly. Glutathione <=> Cys-Gly + 5-Oxoproline (R11861, EC 4.3.2.7). Catalysed by glutathione-specific gamma-glutamylcyclotransferase: HV782_028055.
  Glutathione disulfide <=> Glutathione. Hydrogen peroxide + 2 Glutathione <=> Glutathione disulfide + 2 H2O (R00274, EC 1.11.1.9). Catalysed by glutathione peroxidase: HV782_005475, HV782_009290, HV782_020350.
  L-Fuculose 1-phosphate <=> Glycerone phosphate. L-Fuculose 1-phosphate <=> Glycerone phosphate + (S)-Lactaldehyde (R02262, EC 4.1.2.17). Catalysed by L-fuculose-phosphate aldolase: HV782_007560.
  Nitroalkane <=> Nitrite. Ethylnitronate + Oxygen + Reduced FMN <=> Acetaldehyde + Nitrite + FMN + H2O (R00025, EC 1.13.12.16). Catalysed by nitronate monooxygenase: HV782_014120, HV782_026375.

The pathway described above: Metabolic pathways - Pseudomonas monsensis
KEGG pathway pmoe01100
